Thiamine metabolism in Lactiplantibacillus plantarum
Subsystem of Lactobacillus plantarum strain DietG20.2.2_EE (Tjmoutinho/Lactobacillus), a genome-scale metabolic model of Lactiplantibacillus plantarum. It holds 8 reactions and 7 genes.
The model file names no subsystems; reactions are grouped by the subsystem or pathway that their identifiers have in BiGG, VMH, KEGG or MetaCyc, so a group may be only a fragment of its pathway.

- ATP + Thiamin <=> AMP + TPP + H+ in the cytosol. ATP:thiamine diphosphotransferase (EC 2.7.6.2), encoded by 1590_._615_._peg_._410.
- ATP + H+ + Thiamine phosphate <=> ADP + TPP in the cytosol. ATP:thiamin-phosphate phosphotransferase (EC 2.7.4.16), encoded by 1590_._615_._peg_._309.
- H2O + Thiamin => H+ + Toxopyrimidine + 4-Methyl-5--2-hydroxyethyl-thiazole in the cytosol. Thiamin hydrolase (EC 3.5.99.2), encoded by 1590_._615_._peg_._1371.
- ATP + Toxopyrimidine <=> ADP + H+ + 4-Amino-5-phosphomethyl-2-methylpyrimidine in the cytosol. ATP:4-amino-5-hydroxymethyl-2-methylpyrimidine 5-phosphotransferase (EC 2.7.1.49), encoded by 1590_._615_._peg_._1472.
- ATP + H+ + 4-Amino-5-phosphomethyl-2-methylpyrimidine <=> ADP + 4-Amino-2-methyl-5-diphosphomethylpyrimidine in the cytosol. ATP:4-amino-2-methyl-5-phosphomethylpyrimidine phosphotransferase (EC 2.7.4.7), encoded by 1590_._615_._peg_._1472.
- 4-Methyl-5--2-phosphoethyl-thiazole + 4-Amino-2-methyl-5-diphosphomethylpyrimidine <=> PPi + Thiamine phosphate in the cytosol. 2-methyl-4-amino-5-hydroxymethylpyrimidine-diphosphate:4-methyl-5-(2-phosphoethyl)-thiazole 2-methyl-4-aminopyridine-5-methenyltransferase (EC 2.5.1.3), encoded by 1590_._615_._peg_._1471.
- ATP + 4-Methyl-5--2-hydroxyethyl-thiazole <=> ADP + H+ + 4-Methyl-5--2-phosphoethyl-thiazole in the cytosol. ATP:4-methyl-5-(2-hydroxyethyl)-thiazole 2-phosphotransferase (EC 2.7.1.50), encoded by 1590_._615_._peg_._1473.
- Pyruvate + H+ + Glyceraldehyde3-phosphate => CO2 + 1-deoxy-D-xylulose5-phosphate in the cytosol. 1-Deoxy-D-xylulose-5-phosphate pyruvate-lyase (carboxylating) (EC 2.2.1.7), encoded by 1590_._615_._peg_._1179.

Genes: 1590_._615_._peg_._1471, 1590_._615_._peg_._1472, 1590_._615_._peg_._410, 1590_._615_._peg_._1371, 1590_._615_._peg_._1179, 1590_._615_._peg_._1473, 1590_._615_._peg_._309